AGORA2 Escherichia coli KTE29: Valine, leucine, and isoleucine metabolism
Organism: Escherichia coli KTE29
32 reactions and 36 genes.

reaction | equation | compartment | EC | gene rule | PMID
ACOADH2: acyl-CoA dehydrogenase (Isobutiryl-CoA) | 2 isobutyryl-CoA(4-) + O2 → 2 2-Methylprop-2-enoyl-CoA + 2 Water | cytosol | 1.3.8.1 | WEQ_RS21665 | -
ALAM: (2S)-alpha-Leucine 2,3-aminomutase | L-leucine ⇌ (3R)-beta-Leucine | cytosol | - | WEQ_RS11350 | -
DHAD1: dihydroxy-acid dehydratase (2,3-dihydroxy-3-methylbutanoate) | (R)-2,3-Dihydroxy-3-methylbutanoate → 3-methyl-2-oxobutanoate + Water | cytosol | 4.2.1.9 | 1169348.3.3714.peg | -
3MOBS: 3-methyl-2-oxobutanoate synthase | 3-Carboxy-3-hydroxy-4-methylpentanoate + Coenzyme A + proton ⇌ 3-methyl-2-oxobutanoate + Acetyl-CoA + Water | cytosol | 2.3.3.13, 4.1.3.12 | 1169348.3.4418.peg | -
VALTA: Valine Transaminase | 2-Oxoglutarate + L-valine ⇌ 3-methyl-2-oxobutanoate + L-glutamate | cytosol | 2.6.1.42, 2.6.1.6 | 1169348.3.3713_18.peg | -
VPAMTr: Valine-pyruvate aminotransferase, reversible | Pyruvate + L-valine ⇌ 3-methyl-2-oxobutanoate + L-alanine | cytosol | 2.6.1.66 | 1169348.3.3508.peg | -
ILETA: Isoleucine Transaminase | 2-Oxoglutarate + L-isoleucine ⇌ 3-methyl-2-oxopentanoate + L-glutamate | cytosol | 2.6.1.42 | 1169348.3.3713_18.peg | -
OIVD3: 2-oxoisovalerate dehydrogenase (acylating; 3-methyl-2-oxopentanoate) | 3-methyl-2-oxopentanoate + Coenzyme A + Nicotinamide adenine dinucleotide → 2-methylbutanoyl-CoA(4-) + Carbon dioxide + Nicotinamide adenine dinucleotide - reduced | cytosol | 1.2.1.25 | - | -
ACOAD20: (S)-2-methylbutanoyl-CoA:oxygen 2,3-oxidoreductase | 2 2-methylbutanoyl-CoA(4-) + O2 → 2 2-methylcrotonoyl-CoA(4-) + 2 Water | cytosol | 1.3.8.1 | WEQ_RS21665 | -
LEUTA: Leucine Transaminase | 2-Oxoglutarate + L-leucine ⇌ 4-methyl-2-oxopentanoate + L-glutamate | cytosol | 2.6.1.42, 2.6.1.6, 2.6.1.67 | 1169348.3.3713_18.peg | -
OIVD1r: 2-oxoisovalerate dehydrogenase (acylating; 4-methyl-2-oxopentaoate) | 4-methyl-2-oxopentanoate + Coenzyme A + Nicotinamide adenine dinucleotide ⇌ Carbon dioxide + Isovaleryl-CoA + Nicotinamide adenine dinucleotide - reduced | cytosol | 1.2.1.25 | - | -
HIBD: 3 hydroxyisobutyrate dehydrogenase | 3-hydroxy-2-methylpropanoate + Nicotinamide adenine dinucleotide → 2-methyl-3-oxopropanoate + proton + Nicotinamide adenine dinucleotide - reduced | cytosol | 1.1.1.31 | WEQ_RS03640 or WEQ_RS11005 | -
IPMD2: (2R,3S)-3-methylmalate:NAD+ oxidoreductase | D-erythro-3-Methylmalate + Nicotinamide adenine dinucleotide → 2-Oxobutanoate + Carbon dioxide + Nicotinamide adenine dinucleotide - reduced | cytosol | - | 1169348.3.4417.peg | -
ACHBPL: (S)-2-Aceto-2-hydroxybutanoate pyruvate-lyase (carboxylating) | 2-Oxobutanoate + Hydroxy ethyl Thiamin diphosphate ⇌ (S)-2-Aceto-2-hydroxybutanoate + Thiamine diphosphate | cytosol | 2.2.1.6 | 1169348.3.3615_7.peg or 1169348.3.3616_6.peg or 1169348.3.3711_6.peg or 1169348.3.3712_7.peg or 1169348.3.4423_6.peg or 1169348.3.4424_7.peg | -
2AHBUTI: (S)-2-Aceto-2-hydroxybutanoate isomerase | (S)-2-Aceto-2-hydroxybutanoate ⇌ (R)-3-Hydroxy-3-methyl-2-oxopentanoate | cytosol | 1.1.1.86, 5.4.99.3 | (WEQ_RS04010 or WP_000024951.1) or (WEQ_RS04010 or WP_000024951.1) | -
23DHMPO: (R)-2,3-Dihydroxy-3-methylpentanoate:NADP+ oxidoreductase | (R)-2,3-Dihydroxy-3-methylpentanoate + Nicotinamide adenine dinucleotide phosphate ⇌ (R)-3-Hydroxy-3-methyl-2-oxopentanoate + proton + Nicotinamide adenine dinucleotide phosphate - reduced | cytosol | 1.1.1.86 | (WEQ_RS04010 or WP_000024951.1) or (WEQ_RS04010 or WP_000024951.1) | -
KARA2: ketol-acid reductoisomerase (2-Acetolactate) | (S)-2-Aceto-2-hydroxybutanoate + proton + Nicotinamide adenine dinucleotide phosphate - reduced ⇌ (R)-2,3-Dihydroxy-3-methylpentanoate + Nicotinamide adenine dinucleotide phosphate | cytosol | 1.1.1.86 | 1169348.3.3717.peg | -
DHAD2: Dihydroxy-acid dehydratase (2,3-dihydroxy-3-methylpentanoate) | (R)-2,3-Dihydroxy-3-methylpentanoate → 3-methyl-2-oxopentanoate + Water | cytosol | 4.2.1.9 | 1169348.3.3714.peg | -
ACLS_a: pyruvatethiamin diphosphate acetaldehydetransferase | proton + Pyruvate + Thiamine diphosphate → Carbon dioxide + Hydroxy ethyl Thiamin diphosphate | cytosol | 2.2.1.6 | ((WEQ_RS04530 or WEQ_RS04040 or WEQ_RS00605) and (WEQ_RS04535 or WEQ_RS00600 or WP_001252744.1 or WEQ_RS04035)) or (WEQ_RS00435 or WP_000003820.1) or WP_000168432.1 | -
ACLS_b: 2-Acetolactate pyruvate-lyase (carboxylating) | (S)-2-Acetolactate + Thiamine diphosphate ⇌ Hydroxy ethyl Thiamin diphosphate + Pyruvate | cytosol | 2.2.1.6 | 1169348.3.3615_7.peg or 1169348.3.3616_6.peg or 1169348.3.3711_6.peg or 1169348.3.3712_7.peg or 1169348.3.4423_6.peg or 1169348.3.4424_7.peg | -
ACLS: acetolactate synthase | proton + 2 Pyruvate → (S)-2-Acetolactate + Carbon dioxide | cytosol | 2.2.1.6 | WP_000168432.1 | -
ALACI: (S)-2-Acetolactate isomerase | (S)-2-Acetolactate ⇌ 2-Oxo-3-hydroxyisovalerate | cytosol | 5.4.99.3, 1.1.1.86 | 1169348.3.3717.peg | -
KARA3: ketol-acid reductoisomerase (2,3-dihydroxy-3-methylbutanoate) | (R)-2,3-Dihydroxy-3-methylbutanoate + Nicotinamide adenine dinucleotide phosphate ⇌ 2-Oxo-3-hydroxyisovalerate + proton + Nicotinamide adenine dinucleotide phosphate - reduced | cytosol | 1.1.1.86 | 1169348.3.3717.peg | -
KARA1: ketol-acid reductoisomerase (2,3-dihydroxy-3-methylbutanoate) | (R)-2,3-Dihydroxy-3-methylbutanoate + Nicotinamide adenine dinucleotide phosphate ⇌ (S)-2-Acetolactate + proton + Nicotinamide adenine dinucleotide phosphate - reduced | cytosol | 1.1.1.86 | 1169348.3.3717.peg | -
LPAMS: Lipoamide synthase | S-Acetyldihydrolipoamide + Thiamine diphosphate → Hydroxy ethyl Thiamin diphosphate + lipoamide | cytosol | 1.2.4.1 | WEQ_RS00435 or WP_000003820.1 | -
IPMDr: 3-isopropylmalate dehydrogenase (EC 1.1.1.85) | 3-Carboxy-2-hydroxy-4-methylpentanoate + Nicotinamide adenine dinucleotide ⇌ 3-Carboxy-4-methyl-2-oxopentanoate + proton + Nicotinamide adenine dinucleotide - reduced | cytosol | 1.1.1.85 | 1169348.3.4417.peg | -
OMCDC: 2-Oxo-4-methyl-3-carboxypentanoate decarboxylation | 3-Carboxy-4-methyl-2-oxopentanoate + proton → 4-methyl-2-oxopentanoate + Carbon dioxide | cytosol | 1.1.1.85 | - | -
IPPMIa: 3-isopropylmalate dehydratase | 3-Carboxy-2-hydroxy-4-methylpentanoate ⇌ 2-Isopropylmaleate + Water | cytosol | 4.2.1.33 | 1169348.3.4415_16.peg or 1169348.3.4416_15.peg | -
IPPMIb: 2-isopropylmalate hydratase | 2-Isopropylmaleate + Water ⇌ 3-Carboxy-3-hydroxy-4-methylpentanoate | cytosol | 4.2.1.33 | 1169348.3.4415_16.peg or 1169348.3.4416_15.peg | -
MACCOAT: 2-Methylacetyl-CoA thiolase | 2-methylacetoacetyl-CoA(4-) + Coenzyme A → Acetyl-CoA + Propanoyl-CoA | cytosol | 2.3.1.16 | WEQ_RS03645 or WP_000531936.1 or WP_000438743.1 or WEQ_RS11000 | -
MMCD: Methylmalonyl Coenzyme A Decarboxylase | proton + (S)-methylmalonyl-CoA(5-) → Carbon dioxide + Propanoyl-CoA | cytosol | 4.1.1.9 | WP_000122080.1 or WEQ_RS08230 | -
MMCOAHL: (2R,3S)-2-methylmalyl-CoA hydro-lyase (2-methylfumaryl-CoA-forming) | L-erythro-3-Methylmalyl-CoA ⇌ Water + proton + Mesaconyl-CoA | cytosol | - | WEQ_RS03640 or WEQ_RS11005 | -

Genes: WEQ_RS04010, WP_000024951.1, 1169348.3.4418.peg, 1169348.3.3615_7.peg, 1169348.3.3616_6.peg, 1169348.3.3711_6.peg, 1169348.3.3712_7.peg, 1169348.3.4423_6.peg, 1169348.3.4424_7.peg, WP_000168432.1, WEQ_RS04530, WEQ_RS04040, WEQ_RS00605, WEQ_RS04535, WEQ_RS00600, WP_001252744.1, WEQ_RS04035, WEQ_RS00435, WP_000003820.1, WEQ_RS21665, 1169348.3.3717.peg, WEQ_RS11350, 1169348.3.3714.peg, WEQ_RS03640, WEQ_RS11005, 1169348.3.3713_18.peg, 1169348.3.4417.peg, 1169348.3.4415_16.peg, 1169348.3.4416_15.peg, WEQ_RS03645, WP_000531936.1, WP_000438743.1, WEQ_RS11000, WP_000122080.1, WEQ_RS08230, 1169348.3.3508.peg